Cardiolipin Biosynthesis CL(i-12:0/a-21:0/i-19:0/a-13:0)[rac] (PW375917)

Organism: Homo sapiens
Category: Metabolic

Description
Cardiolipin (CL) is an important component of the inner mitochondrial membrane where it constitutes about 20% of the total lipid composition. It is essential for the optimal function of numerous enzymes that are involved in mitochondrial energy metabolism (Wikipedia). Cardiolipin biosynthesis occurs mainly in the mitochondria, but there also exists an alternative synthesis route for CDP-diacylglycerol that takes place in the endoplasmic reticulum. This second route may supplement this pathway. All membrane-localized enzymes are coloured dark green in the image. First, dihydroxyacetone phosphate (or glycerone phosphate) from glycolysis is used by the cytosolic enzyme glycerol-3-phosphate dehydrogenase [NAD(+)] to synthesize sn-glycerol 3-phosphate. Second, the mitochondrial outer membrane enzyme glycerol-3-phosphate acyltransferase esterifies an acyl-group to the sn-1 position of sn-glycerol 3-phosphate to form 1-acyl-sn-glycerol 3-phosphate (lysophosphatidic acid or LPA). Third, the enzyme 1-acyl-sn-glycerol-3-phosphate acyltransferase converts LPA into phosphatidic acid (PA or 1,2-diacyl-sn-glycerol 3-phosphate) by esterifying an acyl-group to the sn-2 position of the glycerol backbone. PA is then transferred to the inner mitochondrial membrane to continue cardiolipin synthesis. Fourth, magnesium-dependent phosphatidate cytidylyltransferase catalyzes the conversion of PA into CDP-diacylglycerol. Fifth, CDP-diacylglycerol--glycerol-3-phosphate 3-phosphatidyltransferase synthesizes phosphatidylglycerophosphate (PGP). Sixth, phosphatidylglycerophosphatase and protein-tyrosine phosphatase dephosphorylates PGP to form phosphatidylglycerol (PG). Last, cardiolipin synthase catalyzes the synthesis of cardiolipin by transferring a phosphatidyl group from a second CDP-diacylglycerol to PG. It requires a divalent metal cation cofactor.

Reactions among these elements
1. Dihydroxyacetone phosphate + NADH => Glycerol 3-phosphate + NAD; enzyme: Glycerol-3-phosphate dehydrogenase [NAD(+)], cytoplasmic (GPD1)
2. Isododecanoyl-CoA + Glycerol 3-phosphate => Coenzyme A + LysoPA(i-12:0/0:0); enzyme: Glycerol-3-phosphate acyltransferase (GPAM)
3. LysoPA(i-12:0/0:0) + Anteisoheneicosanoyl-CoA => PA(i-12:0/a-21:0) + Coenzyme A; enzyme: 1-Acyl-sn-glycerol-3-phosphate acyltransferase epsilon (AGPAT5)
4. Cytidine triphosphate + PA(i-12:0/a-21:0) => Pyrophosphate + CDP-DG(i-12:0/a-21:0); enzyme: Phosphatidate cytidylyltransferase 2 (CDS2)
5. CDP-DG(i-12:0/a-21:0) + Glycerol 3-phosphate => PGP(i-12:0/a-21:0) + Cytidine monophosphate; enzyme: CDP-diacylglycerol--glycerol-3-phosphate 3-phosphatidyltransferase, mitochondrial (PGS1)

Proteins
Glycerol-3-phosphate dehydrogenase [NAD(+)], cytoplasmic (GPD1, P21695); 1-Acyl-sn-glycerol-3-phosphate acyltransferase epsilon (AGPAT5, Q9NUQ2); Phosphatidate cytidylyltransferase 2 (CDS2, O95674); CDP-diacylglycerol--glycerol-3-phosphate 3-phosphatidyltransferase, mitochondrial (PGS1, Q32NB8); Phosphatidylglycerophosphatase and protein-tyrosine phosphatase 1 (PTPMT1, Q8WUK0); Cardiolipin synthase (CRLS1, Q9UJA2); Glycerol-3-phosphate acyltransferase

Genes in the diagram
GPAM

Metabolites
Anteisoheneicosanoyl-CoA; CDP-DG(i-12:0/a-21:0); CDP-DG(i-19:0/a-13:0); Coenzyme A; Cytidine monophosphate; Cytidine triphosphate; Dihydroxyacetone phosphate; Glycerol 3-phosphate; Hydrogen Ion; Isododecanoyl-CoA; LysoPA(i-12:0/0:0); NAD; NADH; PA(i-12:0/a-21:0); PG(16:0/16:0); PGP(i-12:0/a-21:0); Phosphate; Pyrophosphate; Water

References
PMID 16678169, PMID 21173190, PMID 22409430, PMID 16460752